Glycolysis / Gluconeogenesis in an organism or community that the file does not name
Subsystem of E. coli iJR904 (bioasp/meneco-pp), a genome-scale metabolic model of an organism or community that the file does not name. It holds 22 reactions.
The model file names no subsystems; reactions are grouped by the subsystem or pathway that their identifiers have in BiGG, VMH, KEGG or MetaCyc, so a group may be only a fragment of its pathway.

1. Enolase (ENO), EC 4.2.1.11
   D-Glycerate 2-phosphate ⇌ Phosphoenolpyruvate + H2O  (cytosol)

2. Pyruvate kinase (PYK), EC 2.7.1.40
   ADP C10H12N5O10P2 + H+ + Phosphoenolpyruvate → Pyruvate + ATP C10H12N5O13P3  (cytosol)

3. Pyruvate dehydrogenase (PDH), EC 1.2.1, 1.2.1.51, 1.2.4.1
   Coenzyme A + Nicotinamide adenine dinucleotide + Pyruvate → CO2 + Acetyl-CoA + Nicotinamide adenine dinucleotide - reduced  (cytosol)

4. Phosphoenolpyruvate synthase (PPS), EC 2.7.9.2
   ATP C10H12N5O13P3 + H2O + Pyruvate → Phosphoenolpyruvate + 2 H+ + Phosphate + AMP C10H12N5O7P  (cytosol)

5. Glucose-1-phosphatase (G1PPpp), EC 3.1.3.10
   D-Glucose 1-phosphate + H2O → glc-D + Phosphate  (periplasm)

6. Phosphoglycerate mutase (PGM), EC 5.4.2.1, 5.4.2.11, 5.4.2.12
   D-Glycerate 2-phosphate ⇌ 3-Phospho-D-glycerate  (cytosol)

7. Phosphoglycerate kinase (PGK), EC 2.7.2.3
   3-Phospho-D-glycerate + ATP C10H12N5O13P3 ⇌ ADP C10H12N5O10P2 + 3-Phospho-D-glyceroyl phosphate  (cytosol)

8. Glyceraldehyde-3-phosphate dehydrogenase (GAPD), EC 1.2.1.12, 1.2.1.59
   Glyceraldehyde 3-phosphate + Nicotinamide adenine dinucleotide + Phosphate ⇌ H+ + 3-Phospho-D-glyceroyl phosphate + Nicotinamide adenine dinucleotide - reduced  (cytosol)

9. Fructose 6-phosphate aldolase (F6PA), EC 4.1.2
   D-Fructose 6-phosphate ⇌ Glyceraldehyde 3-phosphate + Dihydroxyacetone  (cytosol)

10. Fructose-bisphosphate aldolase (FBA), EC 4.1.2.13
   D-Fructose 1,6-bisphosphate ⇌ Glyceraldehyde 3-phosphate + Dihydroxyacetone phosphate  (cytosol)

11. Triose-phosphate isomerase (TPI), EC 5.3.1.1
   Dihydroxyacetone phosphate ⇌ Glyceraldehyde 3-phosphate  (cytosol)

12. Fructose-bisphosphatase (FBP), EC 3.1.3.11
   D-Fructose 1,6-bisphosphate + H2O → Phosphate + D-Fructose 6-phosphate  (cytosol)

13. Phosphofructokinase (PFK), EC 2.7.1.11
   ATP C10H12N5O13P3 + D-Fructose 6-phosphate → ADP C10H12N5O10P2 + H+ + D-Fructose 1,6-bisphosphate  (cytosol)

14. Glucose-6-phosphate isomerase (PGI), EC 5.3.1.9
   D-Glucose 6-phosphate ⇌ D-Fructose 6-phosphate  (cytosol)

15. Glucose-6-phosphate phosphatase (G6PP), EC 3.1.3.58, 3.1.3.9
   D-Glucose 6-phosphate + H2O → Phosphate + glc-D  (cytosol)

16. Hexokinase (D-glucose:ATP) (HEX1), EC 2.7.1.1, 2.7.1.2
   ATP C10H12N5O13P3 + glc-D → ADP C10H12N5O10P2 + H+ + D-Glucose 6-phosphate  (cytosol)

17. 1,4-alpha-glucan branching enzyme (glycogen -> bglycogen) (GLBRAN2), EC 2.4.1.18
   Glycogen C6H10O5 → Branching glycogen  (cytosol)

18. Glycogen phosphorylase (GLCP2), EC 2.4.1.1
   Branching glycogen + Phosphate → D-Glucose 1-phosphate  (cytosol)

19. Glucose-1-phosphate adenylyltransferase (GLGC), EC 2.7.7.27
   ATP C10H12N5O13P3 + D-Glucose 1-phosphate + H+ → ADPglucose C16H23N5O15P2 + Diphosphate  (cytosol)

20. Glycogen synthase (ADPGlc) (GLCS1), EC 2.4.1.21
   ADPglucose C16H23N5O15P2 → Glycogen C6H10O5 + ADP C10H12N5O10P2 + H+  (cytosol)

21. Glycogen phosphorylase (GLCP)
   Glycogen C6H10O5 + Phosphate → D-Glucose 1-phosphate  (cytosol)

22. Glycogen debranching enzyme (bglycogen -> glycogen) (GLDBRAN2), EC 2.4.1.18
   Branching glycogen → Glycogen C6H10O5  (cytosol)